Cardiolipin Biosynthesis CL(10:0/i-12:0/a-17:0/23:0) (SMP0180399, PW182091)

Organism: Homo sapiens
Category: Metabolic

Description:
Cardiolipin (CL) is an important component of the inner mitochondrial membrane where it constitutes about 20% of the total lipid composition. It is essential for the optimal function of numerous enzymes that are involved in mitochondrial energy metabolism (Wikipedia). Cardiolipin biosynthesis occurs mainly in the mitochondria, but there also exists an alternative synthesis route for CDP-diacylglycerol that takes place in the endoplasmic reticulum. This second route may supplement this pathway. All membrane-localized enzymes are coloured dark green in the image. First, dihydroxyacetone phosphate (or glycerone phosphate) from glycolysis is used by the cytosolic enzyme glycerol-3-phosphate dehydrogenase [NAD(+)] to synthesize sn-glycerol 3-phosphate. Second, the mitochondrial outer membrane enzyme glycerol-3-phosphate acyltransferase esterifies an acyl-group to the sn-1 position of sn-glycerol 3-phosphate to form 1-acyl-sn-glycerol 3-phosphate (lysophosphatidic acid or LPA). Third, the enzyme 1-acyl-sn-glycerol-3-phosphate acyltransferase converts LPA into phosphatidic acid (PA or 1,2-diacyl-sn-glycerol 3-phosphate) by esterifying an acyl-group to the sn-2 position of the glycerol backbone. PA is then transferred to the inner mitochondrial membrane to continue cardiolipin synthesis. Fourth, magnesium-dependent phosphatidate cytidylyltransferase catalyzes the conversion of PA into CDP-diacylglycerol. Fifth, CDP-diacylglycerol--glycerol-3-phosphate 3-phosphatidyltransferase synthesizes phosphatidylglycerophosphate (PGP). Sixth, phosphatidylglycerophosphatase and protein-tyrosine phosphatase dephosphorylates PGP to form phosphatidylglycerol (PG). Last, cardiolipin synthase catalyzes the synthesis of cardiolipin by transferring a phosphatidyl group from a second CDP-diacylglycerol to PG. It requires a divalent metal cation cofactor.

References:
PMID 16678169, PMID 21173190, PMID 22409430, PMID 18238778, PMID 16460752, PMID 24549054, PMID 7772607, PMID 14702039, PMID 17974005